One subsystem of E. coli iJR904 (bioasp/meneco-pp), a genome-scale metabolic model of an organism or community that the file does not name: 55 reactions.
The model file names no subsystems; reactions are grouped by the subsystem or pathway that their identifiers have in BiGG, VMH, KEGG or MetaCyc, so a group may be only a fragment of its pathway.

1. Acetoacetate transport via proton symport
   Acetoacetate [extraorganism] + H+ [extraorganism] <=> H+ [cytosol] + Acetoacetate [cytosol]

2. N-acetyl-D-mannosamine transport via PTS
   N-Acetyl-D-mannosamine [extraorganism] + Phosphoenolpyruvate [cytosol] => Pyruvate [cytosol] + N-Acetyl-D-mannosamine 6-phosphate [cytosol]

3. N-acetylneuraminate proton symport
   N-Acetylneuraminate [extraorganism] + H+ [extraorganism] => H+ [cytosol] + N-Acetylneuraminate [cytosol]

4. Acetate reversible transport via proton symport
   Acetate [extraorganism] + H+ [extraorganism] <=> Acetate [cytosol] + H+ [cytosol]

5. ADEt2r
   Adenine [extraorganism] + H+ [extraorganism] <=> H+ [cytosol] + Adenine [cytosol]

6. 2 oxoglutarate reversible transport via symport
   2-Oxoglutarate [extraorganism] + H+ [extraorganism] <=> H+ [cytosol] + 2-Oxoglutarate [cytosol]

7. L alanine reversible transport via proton symport
   ala-L [extraorganism] + H+ [extraorganism] <=> H+ [cytosol] + ala-L [cytosol]

8. ASPt2
   asp-L [extraorganism] + H+ [extraorganism] => H+ [cytosol] + asp-L [cytosol]

9. Aspartate transport via proton symport (2 H)
   asp-L [extraorganism] + 2 H+ [extraorganism] => 2 H+ [cytosol] + asp-L [cytosol]

10. L-asparate transport via proton symport (3 H)
   asp-L [extraorganism] + 3 H+ [extraorganism] => 3 H+ [cytosol] + asp-L [cytosol]

11. Lysine/Cadaverine antiporter
   1,5-Diaminopentane [cytosol] + H+ [extraorganism] + lys-L [extraorganism] => H+ [cytosol] + 1,5-Diaminopentane [extraorganism] + lys-L [cytosol]

12. Cob(1)alamin transport via ABC system, EC 3.6.3.33
   ATP C10H12N5O13P3 [cytosol] + Cob(I)alamin [extraorganism] + H2O [cytosol] => ADP C10H12N5O10P2 [cytosol] + H+ [cytosol] + Cob(I)alamin [cytosol] + Phosphate [cytosol]

13. CO2 transporter via diffusion
   CO2 [extraorganism] <=> CO2 [cytosol]

14. Carnitine/butyrobetaine antiporter
   L-Carnitine [extraorganism] + Gamma-butyrobetaine [cytosol] => Gamma-butyrobetaine [extraorganism] + L-Carnitine [cytosol]

15. CYTDt2r
   Cytidine [extraorganism] + H+ [extraorganism] <=> H+ [cytosol] + Cytidine [cytosol]

16. Deoxyadenosine transport in via proton symport
   dad-2 [extraorganism] + H+ [extraorganism] => H+ [cytosol] + dad-2 [cytosol]

17. M-diaminopimelic acid ABC transport
   Meso-2,6-Diaminoheptanedioate [extraorganism] + ATP C10H12N5O13P3 [cytosol] + H2O [cytosol] => ADP C10H12N5O10P2 [cytosol] + H+ [cytosol] + Phosphate [cytosol] + Meso-2,6-Diaminoheptanedioate [cytosol]

18. Deoxycytidine transport in via proton symport
   Deoxycytidine [extraorganism] + H+ [extraorganism] => H+ [cytosol] + Deoxycytidine [cytosol]

19. Deoxyinosine transport in via proton symport
   Deoxyinosine [extraorganism] + H+ [extraorganism] => H+ [cytosol] + Deoxyinosine [cytosol]

20. DSERt2r
   H+ [extraorganism] + ser-D [extraorganism] <=> H+ [cytosol] + ser-D [cytosol]

21. Deoxyuridine transport in via proton symport
   Deoxyuridine [extraorganism] + H+ [extraorganism] => H+ [cytosol] + Deoxyuridine [cytosol]

22. Ethanol reversible transport via proton symport
   Ethanol [extraorganism] + H+ [extraorganism] <=> H+ [cytosol] + Ethanol [cytosol]

23. Formate transport via diffusion
   Formate [extraorganism] <=> Formate [cytosol]

24. Fructose transport via PEP:Pyr PTS (f6p generating)
   D-Fructose [extraorganism] + Phosphoenolpyruvate [cytosol] => Pyruvate [cytosol] + D-Fructose 6-phosphate [cytosol]

25. Fucose 1-phosphate transport via phosphate antiport
   fuc1p-L [extraorganism] + 2 Phosphate [cytosol] => 2 Phosphate [extraorganism] + fuc1p-L [cytosol]

26. L-fucose transport via proton symport
   fuc-L [extraorganism] + H+ [extraorganism] <=> H+ [cytosol] + fuc-L [cytosol]

27. Fumarate transport via proton symport (3 H)
   Fumarate [extraorganism] + 3 H+ [extraorganism] => 3 H+ [cytosol] + Fumarate [cytosol]

28. D-glucose transport in via proton symport
   glc-D [extraorganism] + H+ [extraorganism] => H+ [cytosol] + glc-D [cytosol]

29. Glycolate transport via proton symport, reversible
   Glycolate C2H3O3 [extraorganism] + H+ [extraorganism] <=> H+ [cytosol] + Glycolate C2H3O3 [cytosol]

30. Glycerol transport via channel
   Glycerol [cytosol] <=> Glycerol [extraorganism]

31. GUAt2
   Guanine [extraorganism] + H+ [extraorganism] => H+ [cytosol] + Guanine [cytosol]

32. Hypoxanthine transport
   Hypoxanthine [extraorganism] <=> Hypoxanthine [cytosol]

33. Indole transport via proton symport, reversible
   H+ [extraorganism] + Indole [extraorganism] <=> Indole [cytosol] + H+ [cytosol]

34. Potassium reversible transport  via proton symport
   H+ [extraorganism] + Potassium [extraorganism] <=> H+ [cytosol] + Potassium [cytosol]

35. Maltotetraose transport via ABC system, EC 3.6.3
   ATP C10H12N5O13P3 [cytosol] + H2O [cytosol] + Maltotetraose [extraorganism] => ADP C10H12N5O10P2 [cytosol] + H+ [cytosol] + Maltotetraose [cytosol] + Phosphate [cytosol]

36. Malate transport via proton symport (2 H)
   2 H+ [extraorganism] + mal-L [extraorganism] => 2 H+ [cytosol] + mal-L [cytosol]

37. Malate transport via proton symport (3 H)
   3 H+ [extraorganism] + mal-L [extraorganism] => 3 H+ [cytosol] + mal-L [cytosol]

38. Mannose-6-phosphate transport via phosphate antiport
   D-Mannose 6-phosphate [extraorganism] + 2 Phosphate [cytosol] => 2 Phosphate [extraorganism] + D-Mannose 6-phosphate [cytosol]

39. NACUP
   Nicotinate [extraorganism] => Nicotinate [cytosol]

40. Sodium proton antiporter  HNA is 11
   H+ [extraorganism] + Sodium [cytosol] <=> H+ [cytosol] + Sodium [extraorganism]

41. Ammonia reversible transport
   Ammonium [extraorganism] <=> Ammonium [cytosol]

42. NMN permease
   NMN C11H14N2O8P [extraorganism] => NMN C11H14N2O8P [cytosol]

43. NMN transport via NMN glycohydrolase, EC 3.2.2.14
   H2O [cytosol] + NMN C11H14N2O8P [extraorganism] => H+ [cytosol] + Alpha-D-Ribose 5-phosphate [cytosol] + Nicotinamide [cytosol]

44. Pantothenate sodium symporter
   Sodium [extraorganism] + (R)-Pantothenate [extraorganism] => Sodium [cytosol] + (R)-Pantothenate [cytosol]

45. L proline reversible transport via proton symport
   H+ [extraorganism] + pro-L [extraorganism] <=> pro-L [cytosol] + H+ [cytosol]

46. Na+/Proline-L symporter
   Sodium [extraorganism] + pro-L [extraorganism] => pro-L [cytosol] + Sodium [cytosol]

47. PTRCt2r
   H+ [extraorganism] + Putrescine [extraorganism] <=> Putrescine [cytosol] + H+ [cytosol]

48. Succinate transport via proton symport (2 H)
   2 H+ [extraorganism] + Succinate [extraorganism] => Succinate [cytosol] + 2 H+ [cytosol]

49. Succintate transport via proton symport (3 H)
   3 H+ [extraorganism] + Succinate [extraorganism] => Succinate [cytosol] + 3 H+ [cytosol]

50. THMDt2r
   H+ [extraorganism] + Thymidine C10H14N2O5 [extraorganism] <=> Thymidine C10H14N2O5 [cytosol] + H+ [cytosol]

51. URAt2r
   H+ [extraorganism] + Uracil [extraorganism] <=> H+ [cytosol] + Uracil [cytosol]

52. Urea transport via facilitate diffusion
   Urea CH4N2O [extraorganism] <=> Urea CH4N2O [cytosol]

53. Uridine transport in via proton symport
   H+ [extraorganism] + Uridine [extraorganism] => H+ [cytosol] + Uridine [cytosol]

54. Xanthine reversible transport
   Xanthine [extraorganism] <=> Xanthine [cytosol]

55. XTSNt2r
   H+ [extraorganism] + Xanthosine [extraorganism] <=> H+ [cytosol] + Xanthosine [cytosol]

Subsystem: Transport, extracellular